2-Oxocarboxylic acid metabolism - Candidatus Rhabdochlamydia oedothoracis
KEGG pathway rhaw01210
Organism: Candidatus Rhabdochlamydia oedothoracis (Prokaryotes > Bacteria > Chlamydiota > Rhabdochlamydia)
Genes are placed on KEGG's reference pathway by orthology. The organism may not use every step.
Class: Pathway map

Citrate cycle, first carbon oxidation, oxaloacetate => 2-oxoglutarate (module M00010, complete in this genome):
Step 1: Oxaloacetate + Acetyl-CoA => Citrate. Citrate + CoA <=> Acetyl-CoA + H2O + Oxaloacetate (R00351, EC 2.3.3.1). Catalysed by citrate synthase: RHABOEDO_001279.
Step 2: Citrate => Isocitrate. Citrate <=> cis-Aconitate + H2O (R01325, EC 4.2.1.3). Catalysed by aconitate hydratase A / 2-methylisocitrate dehydratase: RHABOEDO_000528. Then: Isocitrate <=> cis-Aconitate + H2O (R01900, EC 4.2.1.3). Catalysed by aconitate hydratase A / 2-methylisocitrate dehydratase: RHABOEDO_000528. Alternatively: Citrate <=> Isocitrate (R01324, EC 4.2.1.3). Catalysed by aconitate hydratase A / 2-methylisocitrate dehydratase: RHABOEDO_000528.
Step 3: Isocitrate => 2-Oxoglutarate. Isocitrate + NADP+ <=> Oxalosuccinate + NADPH + H+ (R01899, EC 1.1.1.42). Catalysed by isocitrate dehydrogenase: RHABOEDO_001710. Then: Oxalosuccinate <=> 2-Oxoglutarate + CO2 (R00268, EC 1.1.1.42). Catalysed by isocitrate dehydrogenase: RHABOEDO_001710. Alternatively: Isocitrate + NADP+ <=> 2-Oxoglutarate + CO2 + NADPH + H+ (R00267, EC 1.1.1.42). Catalysed by isocitrate dehydrogenase: RHABOEDO_001710.

Further reactions:
  3-Methyl-2-oxobutanoic acid <=> L-Valine. L-Valine + 2-Oxoglutarate <=> 3-Methyl-2-oxobutanoic acid + L-Glutamate (R01214, EC 2.6.1.42). Catalysed by branched-chain amino acid aminotransferase: RHABOEDO_001686.
  (S)-3-Methyl-2-oxopentanoic acid <=> L-Isoleucine. L-Isoleucine + 2-Oxoglutarate <=> (S)-3-Methyl-2-oxopentanoic acid + L-Glutamate (R02199, EC 2.6.1.42). Catalysed by branched-chain amino acid aminotransferase: RHABOEDO_001686.
  L-Aspartate => 4-Phospho-L-aspartate. ATP + L-Aspartate <=> ADP + 4-Phospho-L-aspartate (R00480, EC 2.7.2.4). Catalysed by aspartate kinase: RHABOEDO_001320.
  4-Phospho-L-aspartate => L-Aspartate 4-semialdehyde. L-Aspartate 4-semialdehyde + Orthophosphate + NADP+ <=> 4-Phospho-L-aspartate + NADPH + H+ (R02291, EC 1.2.1.11). Catalysed by aspartate-semialdehyde dehydrogenase: RHABOEDO_001718.
  2-Oxoglutarate => Succinyl-CoA. 2-Oxoglutarate + CoA + NAD+ <=> Succinyl-CoA + CO2 + NADH + H+ (R08549, EC 1.2.1.105). Catalysed by 2-oxoglutarate dehydrogenase E1 component: RHABOEDO_000939; dihydrolipoyl dehydrogenase: RHABOEDO_000043, RHABOEDO_000937; 2-oxoglutarate dehydrogenase E2 component (dihydrolipoamide succinyltransferase): RHABOEDO_000938, RHABOEDO_001715.
  2-Oxoadipate => Glutaryl-CoA. 2-Oxoadipate + CoA + NAD+ <=> Glutaryl-CoA + CO2 + NADH + H+ (R01933, EC 1.2.1.-). Catalysed by dihydrolipoyl dehydrogenase: RHABOEDO_000043, RHABOEDO_000937; 2-oxoglutarate dehydrogenase E2 component (dihydrolipoamide succinyltransferase): RHABOEDO_000938, RHABOEDO_001715.
  Pyruvate => Acetyl-CoA. Pyruvate + CoA + NAD+ <=> Acetyl-CoA + CO2 + NADH + H+ (R00209, EC 1.2.1.104). Catalysed by pyruvate dehydrogenase E1 component subunit alpha: RHABOEDO_000748; pyruvate dehydrogenase E1 component subunit beta: RHABOEDO_000749; dihydrolipoyl dehydrogenase: RHABOEDO_000043, RHABOEDO_000937; pyruvate dehydrogenase E2 component (dihydrolipoyllysine-residue acetyltransferase): RHABOEDO_000750.
  3-Methyl-2-oxobutanoic acid => 2-Methylpropanoyl-CoA. 3-Methyl-2-oxobutanoic acid + CoA + NAD+ <=> 2-Methylpropanoyl-CoA + CO2 + NADH + H+ (R01210, EC 1.2.1.25). Catalysed by dihydrolipoyl dehydrogenase: RHABOEDO_000043, RHABOEDO_000937; 2-oxoisovalerate dehydrogenase E1 component: RHABOEDO_001453.
  2-Oxobutanoate <=> (S)-2-Aminobutanoate. (S)-2-Aminobutanoate + 2-Oxoglutarate <=> 2-Oxobutanoate + L-Glutamate (R10991, EC 2.6.1.42). Catalysed by branched-chain amino acid aminotransferase: RHABOEDO_001686.
  (S)-3-Methyl-2-oxopentanoic acid => (S)-2-Methylbutanoyl-CoA. (S)-3-Methyl-2-oxopentanoic acid + CoA + NAD+ <=> (S)-2-Methylbutanoyl-CoA + CO2 + NADH + H+ (R03171, EC 1.2.1.25). Catalysed by dihydrolipoyl dehydrogenase: RHABOEDO_000043, RHABOEDO_000937; 2-oxoisovalerate dehydrogenase E1 component: RHABOEDO_001453.
  4-Methyl-2-oxopentanoate <=> L-Leucine. L-Leucine + 2-Oxoglutarate <=> 4-Methyl-2-oxopentanoate + L-Glutamate (R01090, EC 2.6.1.42). Catalysed by branched-chain amino acid aminotransferase: RHABOEDO_001686.
  4-Methyl-2-oxopentanoate => 3-Methylbutanoyl-CoA. 4-Methyl-2-oxopentanoate + CoA + NAD+ <=> 3-Methylbutanoyl-CoA + CO2 + NADH + H+ (R01651, EC 1.2.1.25). Catalysed by dihydrolipoyl dehydrogenase: RHABOEDO_000043, RHABOEDO_000937; 2-oxoisovalerate dehydrogenase E1 component: RHABOEDO_001453.
  Links 2-Oxo-5-methylthiopentanoic acid and Homomethionine. 2-Oxo-5-methylthiopentanoic acid + L-Amino acid <=> Homomethionine + 2-Oxo acid (R08622, EC 2.6.1.-). Catalysed by branched-chain amino acid aminotransferase: RHABOEDO_001686.
  Links 2-Oxo-6-methylthiohexanoic acid and Dihomomethionine. 2-Oxo-6-methylthiohexanoic acid + L-Amino acid <=> Dihomomethionine + 2-Oxo acid (R08626, EC 2.6.1.-). Catalysed by branched-chain amino acid aminotransferase: RHABOEDO_001686.

Modules complete in this genome:
  Citrate cycle, first carbon oxidation, oxaloacetate => 2-oxoglutarate (M00010)
  Citrate cycle, second carbon oxidation, 2-oxoglutarate => oxaloacetate (M00011)
  Pyruvate oxidation, pyruvate => acetyl-CoA (M00307)
